AGORA2 Acinetobacter sp RUH2624: Cell wall biosynthesis
Organism: Acinetobacter sp RUH2624
32 reactions and 19 genes.

1. Ethanolamine ammonia-lyase (ETHAAL), EC 4.3.1.7
   Ethanolamine -> Acetaldehyde + Ammonium  (cytosol)
   Genes: HMPREF0014_RS14255 or HMPREF0014_RS14260

2. glucosamine-1-phosphate N-acetyltransferase (G1PACT), EC 2.3.1.157
   Acetyl-CoA + D-Glucosamine 1-phosphate -> N-Acetyl-D-glucosamine 1-phosphate + CoA + H+  (cytosol)
   Genes: HMPREF0014_RS20680 and HMPREF0014_RS20680

3. glutamine synthetase (uaaAgld) (GLNSP1), EC 6.3.1.2
   ATP + Ammonium + Undecaprenyl-diphospho-N-acetylmuramoyl-(N-acetylglucosamine)-L-alanyl-D-glutamyl-L-lysyl-D-alanyl-D-alanine -> ADP + H+ + phosphate + Undecaprenyl-diphospho-N-acetylmuramoyl-(N-acetylglucosamine)-L-alanyl-D-glutaminyl-L-lysyl-D-alanyl-D-alanine  (cytosol)
   Genes: HMPREF0014_RS15680

4. Hexadecanoyl(palmitoyl)-glycerol-3-phosphate O-acyltransferase (HDG3PACT)
   Glycerol 3-phosphate + fa6coa,Iso-C16:0 CoA Isohexadecanoyl-CoA <-> 1-hexadecanoyl-sn-glycerol 3-phosphate + CoA  (cytosol)
   Genes: HMPREF0014_RS19120

5. phosphoglucosamine mutase (PGAMT), EC 5.4.2.10
   D-Glucosamine 1-phosphate <-> D-Glucosamine 6-phosphate  (cytosol)
   Genes: HMPREF0014_RS20320 or HMPREF0014_RS24745

6. Polyglycerol-phosphate alpha-glucosyltransferase (PGPGT)
   Prenol-45n teichoic acid + 45 UDPglucose <-> 45 H+ + Prenol-45n teichoic acid-glucose substituted + 45 UDP  (cytosol)
   Genes: HMPREF0014_RS17250

7. Stearoyl-glycerol-3-phosphate O-acyltransferase (SGAT)
   Glycerol 3-phosphate + Stearoyl-CoA (n-C18:0CoA) -> 1-octadecanoyl-sn-glycerol 3-phosphate + CoA  (cytosol)
   Genes: HMPREF0014_RS19120

8. Tetradecanoyl-CoA(myristoyl)-glycerol-3-phosphate O-acyltransferase (TDG3PACT)
   Glycerol 3-phosphate + Tetradecanoyl-CoA (n-C14:0CoA) <-> 1-tetradecanoyl-sn-glycerol 3-phosphate + CoA  (cytosol)
   Genes: HMPREF0014_RS19120

9. DTDP-4-Dehydrorhamnose 3, 5-Epimerase (TDPDRE), EC 5.1.3.13
   dTDP-4-dehydro-6-deoxy-alpha-D-glucose(2-) -> dTDP-4-dehydro-6-deoxy-L-mannose(2-)  (cytosol)

10. Myristoyl-lipoteichoic acid synthesis n=24 linked glucose substituted (TECA2S140)
   Myristoyllipoteichoic acid (n=24), linked, unsubstituted + 24 UDPglucose <-> 24 H+ + Myristoyllipoteichoic acid (n=24), linked, glucose substituted + 24 UDP  (cytosol)
   Genes: HMPREF0014_RS17250

11. Palmitoyl-lipoteichoic acid synthesis n=24 linked glucose substituted (TECA2S160)
   Palmitoyllipoteichoic acid (n=24), linked, unsubstituted + 24 UDPglucose <-> 24 H+ + Palmitoyllipoteichoic acid (n=24), linked, glucose substituted + 24 UDP  (cytosol)
   Genes: HMPREF0014_RS17250

12. Stearoyl-lipoteichoic acsd synthesis n=24 linked glucose substituted (TECA2S180)
   Stearoyllipoteichoic acid (n=24), linked, unsubstituted + 24 UDPglucose <-> 24 H+ + Stearoyllipoteichoic acid (n=24), linked, glucose substituted + 24 UDP  (cytosol)
   Genes: HMPREF0014_RS17250

13. Anteisopentadecanoyl-lipoteichoic acid synthesis n=24 linked glucose substituted (TECA2SAI15)
   Anteisopentadecanoyllipoteichoic acid (n=24), linked, unsubstituted + 24 UDPglucose <-> Anteisopentadecanoyllipoteichoic acid (n=24), linked, glucose substituted + 24 H+ + 24 UDP  (cytosol)
   Genes: HMPREF0014_RS17250

14. Anteisoheptadecanoyl-lipoteichoic acid synthesis n=24 linked glucose substituted (TECA2SAI17)
   Anteisoheptadecanoyllipoteichoic acid (n=24), linked, unsubstituted + 24 UDPglucose <-> Anteisoheptadecanoyllipoteichoic acid (n=24), linked, glucose substituted + 24 H+ + 24 UDP  (cytosol)
   Genes: HMPREF0014_RS17250

15. Isotetradecanoyl-lipoteichoic acid synthesis n=24 linked glucose substituted (TECA2SI14)
   Isotetradecanoyllipoteichoic acid (n=24), linked, unsubstituted + 24 UDPglucose <-> 24 H+ + Isotetradecanoyllipoteichoic acid (n=24), linked, glucose substituted + 24 UDP  (cytosol)
   Genes: HMPREF0014_RS17250

16. Isopentadecanoyl-lipoteichoic acid synthesis n=24 linked glucose substituted (TECA2SI15)
   Isopentadecanoyllipoteichoic acid (n=24), linked, unsubstituted + 24 UDPglucose <-> 24 H+ + Isopentadecanoyllipoteichoic acid (n=24), linked, glucose substituted + 24 UDP  (cytosol)
   Genes: HMPREF0014_RS17250

17. Isohexadecanoyl-lipoteichoic acid synthesis n=24 linked glucose substituted (TECA2SI16)
   Isohexadecanoyllipoteichoic acid (n=24), linked, unsubstituted + 24 UDPglucose <-> 24 H+ + Isohexadecanoyllipoteichoic acid (n=24), linked, glucose substituted + 24 UDP  (cytosol)
   Genes: HMPREF0014_RS17250

18. Isoheptadecanoyl-lipoteichoic acid synthesis n=24 linked glucose substituted (TECA2SI17)
   Isoheptadecanoyllipoteichoic acid (n=24), linked, unsubstituted + 24 UDPglucose <-> 24 H+ + Isoheptadecanoyllipoteichoic acid (n=24), linked, glucose substituted + 24 UDP  (cytosol)
   Genes: HMPREF0014_RS17250

19. UDP-N-acetylenolpyruvoylglucosamine reductase (UAPGR), EC 1.1.1.158
   H+ + NADPH + UDP-N-acetyl-3-O-(1-carboxyvinyl)-D-glucosamine -> NADP+ + UDP-N-acetylmuramate  (cytosol)
   Genes: HMPREF0014_RS13900

20. UDP-N-acetylmuramoyl-L-alanine synthetase (UAMAS), EC 6.3.2.8
   L-alanine + ATP + UDP-N-acetylmuramate -> ADP + H+ + phosphate + UDP-N-acetylmuramoyl-L-alanine  (cytosol)
   Genes: HMPREF0014_RS20390

21. UDP-N-acetylmuramoyl-L-alanyl-D-glutamate synthetase (UAMAGS), EC 6.3.2.9
   ATP + D-Glutamate + UDP-N-acetylmuramoyl-L-alanine -> ADP + H+ + phosphate + UDP-N-acetylmuramoyl-L-alanyl-D-glutamate  (cytosol)
   Genes: HMPREF0014_RS24040

22. UDP-N-acetylmuramoyl-L-alanyl-D-glutamyl-meso-2,6-diaminopimelate synthetase (UAAGDS), EC 6.3.2.13
   meso-2,6-Diaminoheptanedioate + ATP + UDP-N-acetylmuramoyl-L-alanyl-D-glutamate -> ADP + H+ + phosphate + UDP-N-acetylmuramoyl-L-alanyl-D-gamma-glutamyl-meso-2,6-diaminopimelate  (cytosol)
   Genes: HMPREF0014_RS19685

23. UDP-N-acetylmuramoyl-L-alanyl-D-glutamyl-meso-2,6-diaminopimeloyl-D-alanyl-D-alanine synthetase (UGMDDS), EC 6.3.2.15
   D-Alanyl-D-alanine + ATP + UDP-N-acetylmuramoyl-L-alanyl-D-gamma-glutamyl-meso-2,6-diaminopimelate -> ADP + H+ + phosphate + UDP-N-acetylmuramoyl-L-alanyl-D-glutamyl-meso-2,6-diaminopimeloyl-D-alanyl-D-alanine  (cytosol)

24. phospho-N-acetylmuramoyl-pentapeptide-transferase (meso-2,6-diaminopimelate) (PAPPT3), EC 2.7.8.13
   Undecaprenyl phosphate + UDP-N-acetylmuramoyl-L-alanyl-D-glutamyl-meso-2,6-diaminopimeloyl-D-alanyl-D-alanine -> Undecaprenyl-diphospho-N-acetylmuramoyl-L-alanyl-D-glutamyl-meso-2,6-diaminopimeloyl-D-alanyl-D-alanine + UMP  (cytosol)
   Genes: HMPREF0014_RS19675

25. UDP-N-acetylglucosamine-N-acetylmuramyl-(pentapeptide)pyrophosphoryl-undecaprenol N-acetylglucosamine transferase (UAGPT3), EC 2.4.1.227
   UDP-N-acetyl-alpha-D-glucosamine(2-) + Undecaprenyl-diphospho-N-acetylmuramoyl-L-alanyl-D-glutamyl-meso-2,6-diaminopimeloyl-D-alanyl-D-alanine -> H+ + Undecaprenyl-diphospho-N-acetylmuramoyl-(N-acetylglucosamine)-L-ala-D-glu-meso-2,6-diaminopimeloyl-D-ala-D-ala + UDP  (cytosol)
   Genes: HMPREF0014_RS20395

26. glutamine synthetase (uaagmda) (GLNSP3), EC 6.3.1.2
   ATP + Ammonium + Undecaprenyl-diphospho-N-acetylmuramoyl-(N-acetylglucosamine)-L-ala-D-glu-meso-2,6-diaminopimeloyl-D-ala-D-ala -> ADP + H+ + phosphate + Undecaprenyl-diphospho-N-acetylmuramoyl-(N-acetylglucosamine)-L-alanyl-D-glutaminyl-meso-2,6-diaminopimeloyl-D-alanyl-D-alanine  (cytosol)
   Genes: HMPREF0014_RS15680

27. Peptidoglycan subunit synthesis (PEPGLY)
   Peptidoglycan polymer (n-1 subunits) + H+ + Undecaprenyl-diphospho-N-acetylmuramoyl-(N-acetylglucosamine)-L-ala-D-glu-meso-2,6-diaminopimeloyl-D-ala-D-ala -> Peptidoglycan polymer (n subunits) + CO2 + Undecaprenyl diphosphate  (cytosol)
   Genes: HMPREF0014_RS15320 or HMPREF0014_RS19660

28. undecaprenyl-diphosphatase (UDCPDP), EC 3.6.1.27
   H2O + Undecaprenyl diphosphate -> H+ + phosphate + Undecaprenyl phosphate  (cytosol)
   Genes: HMPREF0014_RS07545 or HMPREF0014_RS17705

29. phospho-N-acetylmuramoyl-pentapeptide-transferase (gamma-glutamate) (PAPPT2), EC 2.7.8.13
   UDP-N-acetylmuramoyl-L-alanyl-gamma-D-glutamyl-L-lysyl-D-alanyl-D-alanine + Undecaprenyl phosphate -> Undecaprenyl-diphospho-N-acetylmuramoyl-L-alanyl-gamma-D-glutamyl-L-lysyl-D-alanyl-D-alanine + UMP  (cytosol)
   Genes: HMPREF0014_RS19675

30. UDP-N-acetylglucosamine-N-acetylmuramyl-(pentapeptide)pyrophosphoryl-undecaprenol N-acetylglucosamine transferase (UAGPT2), EC 2.4.1.227
   Undecaprenyl-diphospho-N-acetylmuramoyl-L-alanyl-gamma-D-glutamyl-L-lysyl-D-alanyl-D-alanine + UDP-N-acetyl-alpha-D-glucosamine(2-) -> H+ + Undecaprenyl-diphospho-N-acetylmuramoyl-(N-acetylglucosamine)-L-alanyl-gamma-D-glutamyl-L-lysyl-D-alanyl-D-alanine + UDP  (cytosol)
   Genes: HMPREF0014_RS20395

31. glutamine synthetase (uaaGgla) (GLNSP2), EC 6.3.1.2
   ATP + Ammonium + Undecaprenyl-diphospho-N-acetylmuramoyl-(N-acetylglucosamine)-L-alanyl-gamma-D-glutamyl-L-lysyl-D-alanyl-D-alanine -> ADP + H+ + phosphate + Undecaprenyl-diphospho-N-acetylmuramoyl-(N-acetylglucosamine)-L-alanyl-D-isoglutaminyl-L-lysyl-D-alanyl-D-alanine  (cytosol)
   Genes: HMPREF0014_RS15680

32. Undecaprenyl diphosphate synthase (UDCPDPS), EC 2.5.1.31
   Farnesyl diphosphate + 8 Isopentenyl diphosphate -> 8 Diphosphate + Undecaprenyl diphosphate  (cytosol)
   Genes: HMPREF0014_RS13155

Genes: HMPREF0014_RS14255, HMPREF0014_RS14260, HMPREF0014_RS20680, HMPREF0014_RS15680, HMPREF0014_RS19120, HMPREF0014_RS19675, HMPREF0014_RS15320, HMPREF0014_RS19660, HMPREF0014_RS20320, HMPREF0014_RS24745, HMPREF0014_RS17250, HMPREF0014_RS19685, HMPREF0014_RS20395, HMPREF0014_RS24040, HMPREF0014_RS20390, HMPREF0014_RS13900, HMPREF0014_RS07545, HMPREF0014_RS17705, HMPREF0014_RS13155